Other in Saccharomyces cerevisiae
Subsystem of Lahtvee2016 - Automatically generated model for S. cerevisiae - osmo200_3 (BioModels MODEL1511100011), a genome-scale metabolic model of Saccharomyces cerevisiae. It holds 5 reactions.

1. Aldose (GRE3_OLD)
   NADPH + D-xylose -> NADP(+) + xylitol  (cytosol)

2. glutathione oxidoreductase (GRX3_OLD)
   oxidized glutathione + NADPH -> 2 reduced glutathione + NADP(+)  (cytosol)

3. Model specific reaction, hydrolysis of acyl-CoA (rasmus6_OLD)
   H2O + acyl CoAs -> CoA + acyl acids  (cytosol)

4. Model-specific reaction, used to group lipid formation for biomass production (carbon limited) (CLIPIDS_OLD)
   1.5e-05 zymosterol + 0.000125 ergosta-5,7,22,24(28)-tetraen-3beta-ol + 0.005603 ergosterol + 9.6e-05 episterol + 0.000114 fecosterol + 5.6e-05 4,4-dimethylzymosterol + 3.2e-05 lanosterol + 0.002884 phosphatidylcholines + 0.001531 1-phosphatidyl-1D-myo-inositols + 0.000812 ergosterol-ester + 0.000781 triglycerides + 0.000697 phosphatidylethanolamines + 0.000373 phosphatidylserine + 0.000206 acyl acids + 6.6e-05 inositol-mannose-P-inositol-P-D-ceramide + 0.000351 inositol-mannose-P-inositol-P-P-ceramide -> lipids  (cytosol)

5. Biomass production, carbon limited (CBIOMASS_OLD)
   0.003587 dAMP + 0.002432 dGMP + 0.051 AMP + 0.051 GMP + 0.003587 dTMP + 59.276 ATP + 0.028 L-tryptophan + 0.023371 alpha,alpha-trehalose + 0.32518 glycine + 0.35734 L-alanine + 0.04288 L-cysteine + 0.25371 L-serine + 0.17152 L-aspartate + 0.17152 L-asparagine + 0.19653 L-threonine + 0.268 L-glutamine + 0.25728 L-valine + 0.050027 L-methionine + 0.12864 L-proline + 0.268 L-glutamate + 0.17152 L-isoleucine + 0.25014 L-leucine + 0.23942 L-lysine + 0.13579 L-arginine + 0.075041 L-histidine + 0.11435 L-phenylalanine + 0.096481 L-tyrosine + 0.067 UMP + 0.002432 dCMP + 0.05 CMP + 0.02 sulfate + 1.1358 1,3-beta-D-glucan + 0.51852 glycogen + 0.82099 mannan + lipids -> 59.276 ADP + 59.305 phosphate + biomass  (cytosol)